De Novo Triacylglycerol Biosynthesis TG(22:1(13Z)/18:1(9Z)/22:4(7Z,10Z,13Z,16Z)) (PW138575)

Organism: Mus musculus
Category: Metabolic
Propagated by homology from PW024420

Description:
A triglyceride (TG, triacylglycerol, TAG, or triacylglyceride) is an ester derived from glycerol and three fatty acids. Triglycerides are the main constituents of body fat in humans and other animals, as well as vegetable fat. They are also present in the blood to enable the bidirectional transference of adipose fat and blood glucose from the liver, and are a major component of human skin oils. (Wikipedia) De novo biosynthesis of triglycerides is also known as the phosphatidic acid pathway, and it is mainly associated with the liver and adipose tissue. All membrane-localized enzymes are coloured dark green in the image. First, dihydroxyacetone phosphate (or glycerone phosphate) from glycolysis is used by the cytosolic enzyme glycerol-3-phosphate dehydrogenase [NAD(+)] to synthesize sn-glycerol 3-phosphate. Second, the mitochondrial outer membrane enzyme glycerol-3-phosphate acyltransferase esterifies an acyl-group to the sn-1 position of sn-glycerol 3-phosphate to form 1-acyl-sn-glycerol 3-phosphate (lysophosphatidic acid or LPA). The next three steps are localized to the endoplasmic reticulum membrane. The enzyme 1-acyl-sn-glycerol-3-phosphate acyltransferase converts LPA into phosphatidic acid (1,2-diacyl-sn-glycerol 3-phosphate) by esterifying an acyl-group to the sn-2 position of the glycerol backbone. Next, magnesium-dependent phosphatidate phosphatase catalyzes the conversion of phosphatidic acid into diacylglycerol. Last, the enzyme diacylglycerol O-acyltransferase synthesizes triacylglycerol from diacylglycerol and a fatty acyl-CoA.

Reactions among these elements:
1. Dihydroxyacetone phosphate + NADH => Glycerol 3-phosphate + NAD; catalysed by Glycerol-3-phosphate dehydrogenase [NAD(+)], cytoplasmic (Gpd1)
2. Erucoyl-CoA + Glycerol 3-phosphate => Coenzyme A + LysoPA(22:1(13Z)/0:0); catalysed by Glycerol-3-phosphate acyltransferase (Gpam)
3. LysoPA(22:1(13Z)/0:0) + Oleoyl-CoA => Coenzyme A + PA(22:1(13Z)/18:1(9Z)); catalysed by 1-Acyl-sn-glycerol-3-phosphate acyltransferase
4. PA(22:1(13Z)/18:1(9Z)) + Water => DG(22:1(13Z)/18:1(9Z)/0:0) + Phosphate; catalysed by Phosphatidate phosphatase
5. DG(22:1(13Z)/18:1(9Z)/0:0) + Adrenoyl-CoA => TG(22:1(13Z)/18:1(9Z)/22:4(7Z,10Z,13Z,16Z)) + Coenzyme A; catalysed by Diacylglycerol O-acyltransferase

Proteins:
Glycerol-3-phosphate dehydrogenase [NAD(+)], cytoplasmic (Gpd1, P13707); Glycerol-3-phosphate dehydrogenase [NAD(+)], cytoplasmic (Gpd1, Q5DTS5); Glycerol-3-phosphate acyltransferase; 1-acyl-sn-glycerol-3-phosphate acyltransferase

Genes in the diagram:
Gpam, Agpat1, Lpin1, Dgat1

Metabolites:
Adrenoyl-CoA; Coenzyme A; DG(22:1(13Z)/18:1(9Z)/0:0); Dihydroxyacetone phosphate; Erucoyl-CoA; Glycerol 3-phosphate; Hydrogen Ion; LysoPA(22:1(13Z)/0:0); NAD; NADH; Oleoyl-CoA; PA(22:1(13Z)/18:1(9Z)); Phosphate; TG(22:1(13Z)/18:1(9Z)/22:4(7Z,10Z,13Z,16Z)); Water